Metabolite Repair in an organism or community that the file does not name
Subsystem of SRR9206407.asm1 (Gibbons-Lab/2021_microbiome_course_data), a genome-scale metabolic model of an organism or community that the file does not name. It holds 8 reactions and 2 genes.
The model file names no subsystems; reactions are grouped by the subsystem or pathway that their identifiers have in BiGG, VMH, KEGG or MetaCyc, so a group may be only a fragment of its pathway.

1. NADH hydratase (NADHHR)
   H2O + NADH => (R)-NADHX  (cytosol)
   Genes: k141_61_174 (can also be spontaneous)

2. NADHX epimerase (NADHXE)
   Adenosine 5'-(3-{5-[(2S)-5-carbamoyl-2-hydroxy-3,4-dihydropyridin-1-yl]-5-deoxy-?-D-ribofuranosyl} dihydrogen diphosphate) <=> (R)-NADHX  (cytosol)
   Genes: k141_61_31

3. NADH hydratase (NADHHS)
   H2O + NADH => Adenosine 5'-(3-{5-[(2S)-5-carbamoyl-2-hydroxy-3,4-dihydropyridin-1-yl]-5-deoxy-?-D-ribofuranosyl} dihydrogen diphosphate)  (cytosol)
   Genes: k141_61_174 (can also be spontaneous)

4. NADHX dehydratase (NADHXD)
   ADP + Adenosine 5'-(3-{5-[(2S)-5-carbamoyl-2-hydroxy-3,4-dihydropyridin-1-yl]-5-deoxy-?-D-ribofuranosyl} dihydrogen diphosphate) => AMP + H+ + NADH + Phosphate  (cytosol)
   Genes: k141_61_31

5. NADPH hydratase (NADPHHR)
   H2O + NADPH => (R)-NADPHX  (cytosol)
   Genes: k141_61_174 (can also be spontaneous)

6. NADPHX epimerase (NADPHXE)
   (R)-NADPHX <=> (S)-NADPHX  (cytosol)
   Genes: k141_61_31

7. NADPHX dehydratase (NADPHXD)
   ADP + (S)-NADPHX => AMP + H+ + NADPH + Phosphate  (cytosol)
   Genes: k141_61_31

8. NADPH hydratase (NADPHHS)
   H2O + NADPH => (S)-NADPHX  (cytosol)
   Genes: k141_61_174 (can also be spontaneous)

Genes: k141_61_174, k141_61_31